One subsystem of EcuniculiEC1 (maureencarey/paradigm), a genome-scale metabolic model of an organism or community that the file does not name: 5 reactions and 6 genes.
The model file names no subsystems; reactions are grouped by the subsystem or pathway that their identifiers have in BiGG, VMH, KEGG or MetaCyc, so a group may be only a fragment of its pathway.

reaction | equation | compartment | EC | gene rule | PMID
Alanyl aminopeptidase (cys-gly) | Cys Gly + H2O => L-Cysteine + Glycine | cytosol | 3.4.13.18, 3.4.11.23, 3.4.13.-, 3.4.11.1, 3.4.11.2 | AEWD_101720-t26_1-p1 or AEWD_111770-t26_1-p1 | -
Sulfate adenyltransferase | ATP + GTP + H2O + Sulfate => Adenosine 5'-phosphosulfate + GDP + Phosphate + Diphosphate | cytosol | 2.7.7.4 | AEWD_041060-t26_1-p1 or AEWD_090070-t26_1-p1 | -
Adenylyl-sulfate kinase | Adenosine 5'-phosphosulfate + ATP => ADP + H+ + 3'-Phosphoadenylyl sulfate | cytosol | 2.7.1.25 | AEWD_041060-t26_1-p1 | -
Phosphoadenylyl-sulfate reductase (glutaredoxin) | Glutaredoxin (reduced) + 3'-Phosphoadenylyl sulfate => Glutaredoxin (oxidized) + 2 H+ + Adenosine 3',5'-bisphosphate + Sulfite | cytosol | 1.8.4.8 | AEWD_051390-t26_1-p1 | -
Sulfite reductase (NADPH2) | 5 H+ + 3 Nicotinamide adenine dinucleotide phosphate - reduced + Sulfite => 3 H2O + Hydrogen sulfide + 3 Nicotinamide adenine dinucleotide phosphate | cytosol | 1.8.1.2 | AEWD_050170-t26_1-p1 | -

Genes: AEWD_101720-t26_1-p1, AEWD_111770-t26_1-p1, AEWD_041060-t26_1-p1, AEWD_090070-t26_1-p1, AEWD_051390-t26_1-p1, AEWD_050170-t26_1-p1

Subsystem: Cysteine Metabolism